Thiamine metabolism in Firmicutes bacterium CAG:137
Subsystem of 1263004.0 (lanl/friendlyNets), a genome-scale metabolic model of Firmicutes bacterium CAG:137. It holds 8 reactions and 6 genes.
The model file names no subsystems; reactions are grouped by the subsystem or pathway that their identifiers have in BiGG, VMH, KEGG or MetaCyc, so a group may be only a fragment of its pathway.

1. ATP:4-amino-5-hydroxymethyl-2-methylpyrimidine 5-phosphotransferase (rxn02484_c0), EC 2.7.1.49
   Toxopyrimidine + ATP → 4-Amino-5-phosphomethyl-2-methylpyrimidine + ADP + H+  (cytosol)
   Genes: CDB30427.1

2. ATP:4-amino-2-methyl-5-phosphomethylpyrimidine phosphotransferase (rxn03108_c0), EC 2.7.4.7
   ATP + H+ + 4-Amino-5-phosphomethyl-2-methylpyrimidine → ADP + 4-Amino-2-methyl-5-diphosphomethylpyrimidine  (cytosol)
   Genes: CDB30427.1

3. 2-methyl-4-amino-5-hydroxymethylpyrimidine-diphosphate:4-methyl-5-(2-phosphoethyl)-thiazole 2-methyl-4-aminopyridine-5-methenyltransferase (rxn02305_c0), EC 2.5.1.3
   4-Methyl-5--2-phosphoethyl-thiazole + 4-Amino-2-methyl-5-diphosphomethylpyrimidine → Thiamine phosphate + PPi  (cytosol)
   Genes: CDB30426.1

4. thiamine-phosphate diphosphorylase (rxn23042_c0), EC 2.5.1.3
   2-(2-Carboxy-4-methylthiazol-5-yl)ethyl phosphate + 2 H+ + 4-Amino-2-methyl-5-diphosphomethylpyrimidine → CO2 + PPi + Thiamine phosphate  (cytosol)
   Genes: CDB30426.1

5. thiC (gene name) (rxn20643_c0), EC 4.1.99.17
   S-Adenosyl-L-methionine + AIR ⇌ CO + 5'-Deoxyadenosine + Formate + L-Methionine + H+ + 4-Amino-5-phosphomethyl-2-methylpyrimidine  (cytosol)
   Genes: CDB29193.1

6. ATP:thiamine diphosphotransferase (rxn00440_c0), EC 2.7.6.2
   Thiamin + ATP → TPP + AMP + H+  (cytosol)
   Genes: CDB29709.1

7. 1-Deoxy-D-xylulose-5-phosphate pyruvate-lyase (carboxylating) (rxn03909_c0), EC 2.2.1.7
   Pyruvate + H+ + Glyceraldehyde3-phosphate → CO2 + 1-deoxy-D-xylulose5-phosphate  (cytosol)
   Genes: CDB30508.1

8. ATP:4-methyl-5-(2-hydroxyethyl)-thiazole 2-phosphotransferase (rxn03075_c0), EC 2.7.1.50
   4-Methyl-5--2-hydroxyethyl-thiazole + ATP → ADP + H+ + 4-Methyl-5--2-phosphoethyl-thiazole  (cytosol)
   Genes: CDB30425.1